Organism: Saccharomyces cerevisiae
Category: Metabolic

## Description
The biosynthesis of cardiolipin (CL) begins in the endoplasmic reticulum. Glycerone phosphate interacts with an NADPH resulting in the release of NADP and glycerol 3-phosphate. Glycerol 3-phosphate reacts with glycerol-3-phosphate O-acyltransferase resulting in the release of 1-acyl-sn-glycerol 3-phosphate (lysophosphatidic acid or LysoPA). The resulting compound reacts with an acyl-CoA via lysophosphatidate acyltransferase, resulting in the release of a phosphatidic acid (PA or 1,2-diacyl-sn-glycerol 3-phosphate). Phosphatidic acid is transported to the mitochondrial outer membrane. Once in, it gets transported into the mitochondrial inner membrane. The phosphatidic acid reacts with cytidine triphosphate through a phosphatidate cytidyltransferase resulting in the release of a CDP-diacylglycerol (CDP-DG). The resulting compound reacts with a glycerol 3-phosphate through a CDP-diacylglycerol-glycerol-3-phosphate 3-phosphatidyltransferase resulting in the release of cytidine monophosphate and phosphatidylglycerophosphate (PGP). PGP reacts with phosphatidylglycerophosphatase GEP4 resulting in the release of phosphatidylglycerol (PG). PG reacts with a CDP-DG through a cardiolipin synthase resulting in the release of CL and cytidine monophosphate. Cardiolipin remodelling begins with the removal of an acyl chain to form 1-monolysocardiolipin (1-MLCL) via the lipase Cld1p. This is followed by the enzyme Taz1p transferring an acyl chain from a phospholipid (e.g. phosphatidylcholine) to reform cardiolipin.

## Reactions and transport
1. Hydrogen Ion + Glycerone phosphate + NADPH => NADP + Glycerol 3-phosphate
2. (2E)-Hexadecenoyl-CoA + Glycerol 3-phosphate => Coenzyme A + 1-palmitoylglycerol 3-phosphate; catalysed by Glycerol-3-phosphate O-acyltransferase (GPT2, SCT1)
3. Palmityl-CoA + 1-palmitoylglycerol 3-phosphate => Coenzyme A + PA(16:0/16:1(9Z)); catalysed by oleoyl-CoA: lysophosphatidate acyltransferase (LOA1, ALE1, TGL4, SLC1, TGL5)
4. Transport: PA(16:0/16:1(9Z)) [Mitochondrial Outer Membrane] => PA(16:0/16:1(9Z)) [Inner Membrane]; transporter: Ups1/Mdm35p heterodimer (UPS1, MDM35)
5. Transport: PA(16:0/16:1(9Z)) [Endoplasmic Reticulum] => PA(16:0/16:1(9Z)) [Mitochondrial Outer Membrane]; transporter: ERMES COMPLEX (MMM1, MDM12, MDM10, MDM34)
6. PA(16:0/16:1(9Z)) + Cytidine triphosphate + Hydrogen Ion => CDP-DG(16:0/16:1(9Z)) + Pyrophosphate; catalysed by Phosphatidate cytidylyltransferase (CDS1, TAM41); EC 2.7.7.41
7. CDP-DG(16:0/16:1(9Z)) + Glycerol 3-phosphate => PGP(16:0/16:1(9Z)) + Cytidine monophosphate + Hydrogen Ion; catalysed by CDP-diacylglycerol--glycerol-3-phosphate 3-phosphatidyltransferase (PGS1); EC 2.7.8.5
8. PGP(16:0/16:1(9Z)) + Water => PG(16:0/16:1(9Z)) + Phosphate; catalysed by Phosphatidylglycerophosphatase GEP4, mitochondrial (GEP4); EC 3.1.3.27
9. PG(16:0/16:1(9Z)) + CDP-DG(16:1(11Z)/20:1(13Z)) => Cytidine monophosphate + CL(16:0/16:1(9Z)/16:1(11Z)/20:1(13Z)) + Hydrogen Ion; catalysed by Cardiolipin synthase (CMP-forming) (CRD1); EC 2.7.8.41
10. CL(16:0/16:1(9Z)/16:1(11Z)/20:1(13Z)) => CL(16:0/16:1(9Z)/16:1(11Z)/20:1(13Z)) (the change is not specified)
11. CL(16:0/16:1(9Z)/16:1(11Z)/20:1(13Z)) => 1-MLCL(0:0/16:0/16:0/16:0); catalysed by lipase Cldp1 (CENPK1137D_3078)
12. 1-MLCL(0:0/16:0/16:0/16:0) => 2-MLCL(16:0/16:0/16:0/0:0)
13. 2-MLCL(16:0/16:0/16:0/0:0) => 2-MLCL(16:0/16:0/16:0/0:0) (the change is not specified)
14. 2-MLCL(16:0/16:0/16:0/0:0) => CL(16:0/16:1(9Z)/16:1(11Z)/20:1(13Z)); catalysed by transacylase Taz1p (CENPK1137D_1833)

## Proteins
Glycerol-3-phosphate O-acyltransferase 2 (GPT2, P36148); Glycerol-3-phosphate O-acyltransferase 1 (SCT1, P32784); acyl-CoA:lyso-phospholipid acyltransferase (ALE1, Q08548); Probable 1-acyl-sn-glycerol-3-phosphate acyltransferase (SLC1, P33333); Lipase 4 (TGL4, P36165); Lysophosphatidic acid:oleoyl-CoA acyltransferase 1 (LOA1, Q06508); Lipase 5 (TGL5, Q12043); CDP-diacylglycerol--glycerol-3-phosphate 3-phosphatidyltransferase (PGS1, P25578); Phosphatidate cytidylyltransferase, mitochondrial (TAM41, P53230); Phosphatidylglycerophosphatase GEP4, mitochondrial (GEP4, P38812); Protein UPS1, mitochondrial (UPS1, Q05776); Mitochondrial distribution and morphology protein 34 (MDM34, P53083); Phosphatidate cytidylyltransferase (CDS1, P38221); Mitochondrial distribution and morphology protein 35 (MDM35, O60200); Maintenance of mitochondrial morphology protein 1 (MMM1, P41800); Mitochondrial distribution and morphology protein 10 (MDM10, P18409); Mitochondrial distribution and morphology protein 12 (MDM12, Q92328); Cardiolipin synthase (CMP-forming) (CRD1, Q07560); lipase Cldp1 (CENPK1137D_3078, N1P9W4); transacylase Taz1p (CENPK1137D_1833, N1NWI7)

## Metabolites
(2E)-Hexadecenoyl-CoA; 1-MLCL(0:0/16:0/16:0/16:0); 1-palmitoylglycerol 3-phosphate; 2-MLCL(16:0/16:0/16:0/0:0); CDP-DG(16:0/16:1(9Z)); CDP-DG(16:1(11Z)/20:1(13Z)); CL(16:0/16:1(9Z)/16:1(11Z)/20:1(13Z)); Coenzyme A; Cytidine monophosphate; Cytidine triphosphate; Glycerol 3-phosphate; Glycerone phosphate; Hydrogen Ion; NADP; NADPH; PA(16:0/16:1(9Z)); PG(16:0/16:1(9Z)); PGP(16:0/16:1(9Z)); Palmityl-CoA; Phosphate; Pyrophosphate; Water

## References
PMID 24184646

Pathway: Cardiolipin Biosynthesis CL(16:0/16:1(9Z)/16:1(11Z)/20:1(13Z)) (SMP0011673, PW012531)